A KEGG organism pathway
Organism: Nostoc sp. UHCC 0870 (Prokaryotes > Bacteria > Cyanobacteriota > Nostoc)
The steps and any description are KEGG's general ones. This genome's genes are matched to them by orthology.
Only part of this genome's gene assignments is listed here.

Reactions:
* UDP-N-acetyl-alpha-D-glucosamine => UDP-N-acetyl-3-(1-carboxyvinyl)-D-glucosamine. Phosphoenolpyruvate + UDP-N-acetyl-alpha-D-glucosamine <=> UDP-N-acetyl-3-(1-carboxyvinyl)-D-glucosamine + Orthophosphate (R00660, EC 2.5.1.7). Catalysed by UDP-N-acetylglucosamine 1-carboxyvinyltransferase: murA (L6494_19395).
* UDP-N-acetylmuramoyl-L-alanine => UDP-N-acetylmuramoyl-L-alanyl-D-glutamate. ATP + UDP-N-acetylmuramoyl-L-alanine + D-Glutamate <=> ADP + Orthophosphate + UDP-N-acetylmuramoyl-L-alanyl-D-glutamate (R02783, EC 6.3.2.9). Catalysed by UDP-N-acetylmuramoylalanine--D-glutamate ligase: murD (L6494_24205).
* MurAc(oyl-L-Ala-D-gamma-Glu-L-Lys-D-Ala-D-Ala)-diphospho-undecaprenol => Undecaprenyl-diphospho-N-acetylmuramoyl-(N-acetylglucosamine)-L-alanyl-gamma-D-glutamyl-L-lysyl-D-alanyl-D-alanine. MurAc(oyl-L-Ala-D-gamma-Glu-L-Lys-D-Ala-D-Ala)-diphospho-undecaprenol + UDP-N-acetyl-alpha-D-glucosamine <=> Undecaprenyl-diphospho-N-acetylmuramoyl-(N-acetylglucosamine)-L-alanyl-gamma-D-glutamyl-L-lysyl-D-alanyl-D-alanine + UDP (R05662, EC 2.4.1.227). Catalysed by UDP-N-acetylglucosamine--N-acetylmuramyl-(pentapeptide) pyrophosphoryl-undecaprenol N-acetylglucosamine transferase: murG (L6494_02370).
* Undecaprenyl-diphospho-N-acetylmuramoyl-L-alanyl-D-glutamyl-meso-2,6-diaminopimeloyl-D-alanyl-D-alanine => Undecaprenyl-diphospho-N-acetylmuramoyl-(N-acetylglucosamine)-L-alanyl-D-glutamyl-meso-2,6-diaminopimeloyl-D-alanyl-D-alanine. Undecaprenyl-diphospho-N-acetylmuramoyl-L-alanyl-D-glutamyl-meso-2,6-diaminopimeloyl-D-alanyl-D-alanine + UDP-N-acetyl-alpha-D-glucosamine <=> Undecaprenyl-diphospho-N-acetylmuramoyl-(N-acetylglucosamine)-L-alanyl-D-glutamyl-meso-2,6-diaminopimeloyl-D-alanyl-D-alanine + UDP (R05032, EC 2.4.1.227). Catalysed by UDP-N-acetylglucosamine--N-acetylmuramyl-(pentapeptide) pyrophosphoryl-undecaprenol N-acetylglucosamine transferase: murG.
* D-Alanine <=> D-Alanyl-D-alanine. ATP + 2 D-Alanine <=> ADP + Orthophosphate + D-Alanyl-D-alanine (R01150, EC 6.3.2.4). Catalysed by D-alanine-D-alanine ligase: L6494_07755.

Other genes on the map:
* pbpC (L6494_08810): penicillin-binding protein 1C [K05367; EC 2.4.99.28]
* mrdA (L6494_22025): penicillin-binding protein 2 [K05515; EC 3.4.16.4]
* rodA (L6494_14995): peptidoglycan glycosyltransferase [K05837; EC 2.4.99.28]

This pathway is Peptidoglycan biosynthesis - Nostoc sp. UHCC 0870.
KEGG pathway nosc00550
Class: Metabolism > Glycan biosynthesis and metabolism

Peptidoglycan is a macromolecule made of long aminosugar strands cross-linked by short peptides. It forms the cell wall in bacteria surrounding the cytoplasmic membrane. The glycan strands are typically comprised of repeating N-acetylglucosamine (GlcNAc) and N-acetylmuramic acid (MurNAc) disaccharides. Each MurNAc is linked to a peptide of three to five amino acid residues. Disaccharide subunits are first assembled on the cytoplasmic side of the bacterial membrane on a polyisoprenoid anchor (lipid I and II). Polymerization of disaccharide subunits by transglycosylases and cross-linking of glycan strands by transpeptidases occur on the other side of the membrane. Bacterial cell wall biosynthesis inhibitors form a major class of antibiotics.
